L_lactis_310 (DriesClose/Validation-PaRMMoSaHN): amygdalin and prunasin degradation
Organism: an organism or community that the file does not name
3 reactions and 1 gene.

- H2O + (R)-Prunasin => D-Glucose + Mandelonitrile in the cytosol. (R)-Prunasin beta-D-glucohydrolase (EC 3.2.1.118), encoded by MAHDIM_02140.
- H2O + (R)-Prunasin => beta-D-Glucose + Mandelonitrile in the cytosol. (R)-Prunasin beta-D-glucohydrolase (EC 3.2.1.118), encoded by MAHDIM_02140.
- H2O + (R)-Prunasin => Mandelonitrile + ALPHA-D-GLUCOSE in the cytosol. (R)-Prunasin beta-D-glucohydrolase (EC 3.2.1.118), encoded by MAHDIM_02140.